Valine, leucine, and isoleucine metabolism in an organism or community that the file does not name
Subsystem of SRR9220433.asm1 (Gibbons-Lab/2021_microbiome_course_data), a genome-scale metabolic model of an organism or community that the file does not name. It holds 21 reactions and 29 genes.
The model file names no subsystems; reactions are grouped by the subsystem or pathway that their identifiers have in BiGG, VMH, KEGG or MetaCyc, so a group may be only a fragment of its pathway.

1. L 3 aminoisobutyrate transaminase (3AIBT2)
   L-Alanine + (S)-Methylmalonate semialdehyde <=> L-3-Amino-isobutanoate + Pyruvate  (cytosol)
   Genes: k141_51_163

2. 2-aceto-2-hydroxybutanoate synthase (ACHBS), EC 2.2.1.6
   2-Oxobutanoate + H+ + Pyruvate => (S)-2-Aceto-2-hydroxybutanoate + CO2  (cytosol)
   Genes: k141_112_109 or k141_45_103 or k141_45_104 or k141_56_29 or (k141_112_109 and k141_45_104) or (k141_45_103 and k141_45_104) or (k141_45_104 and k141_56_29) or (k141_45_104 and k141_59_12) or (k141_56_28 and k141_56_29) or (k141_76_84 and k141_76_85)
   Rhea 27654, 27655; KEGG R08648; MetaNetX MNXR95260

3. Ketol-acid reductoisomerase (2-Acetolactate) (KARA2), EC 1.1.1.86
   (S)-2-Aceto-2-hydroxybutanoate + H+ + NADPH <=> (R)-2,3-Dihydroxy-3-methylpentanoate + NADP+  (cytosol)
   Genes: k141_56_23
   Rhea 13493, 13494; MetaNetX MNXR100902

4. Dihydroxy-acid dehydratase (2,3-dihydroxy-3-methylpentanoate) (DHAD2), EC 4.2.1.9
   (R)-2,3-Dihydroxy-3-methylpentanoate => (S)-3-Methyl-2-oxopentanoate + H2O  (cytosol)
   Genes: k141_42_118 or k141_56_26
   Rhea 27694, 27695; KEGG R05070; MetaNetX MNXR97359

5. Isoleucine transaminase (ILETA), EC 2.6.1.42
   2-Oxoglutarate + L-Isoleucine <=> (S)-3-Methyl-2-oxopentanoate + L-Glutamate  (cytosol)
   Genes: k141_56_27 or k141_74_70
   Rhea 24801, 24802; KEGG R02199; MetaNetX MNXR96228

6. Leucine transaminase (LEUTA), EC 2.6.1.42, 2.6.1.6, 2.6.1.67
   2-Oxoglutarate + L-Leucine <=> 4-Methyl-2-oxopentanoate + L-Glutamate  (cytosol)
   Genes: k141_56_27 or k141_74_70
   Rhea 18321, 18322; KEGG R01090; MetaNetX MNXR96229

7. Leucine transaminase (irreversible) (LEUTAi), EC 2.6.1.42, 2.6.1.6, 2.6.1.67
   4-Methyl-2-oxopentanoate + L-Glutamate => 2-Oxoglutarate + L-Leucine  (cytosol)
   Genes: k141_56_27 or k141_66_112
   Rhea 18321, 18322; KEGG R01090; MetaNetX MNXR96229

8. Valine transaminase (VALTA), EC 2.6.1.42, 2.6.1.6
   2-Oxoglutarate + L-Valine <=> 3-Methyl-2-oxobutanoate + L-Glutamate  (cytosol)
   Genes: k141_56_27 or k141_74_70
   Rhea 24813, 24814; KEGG R01214; MetaNetX MNXR96230

9. 2-isopropylmalate synthase (IPPS), EC 2.3.3.13
   3-Methyl-2-oxobutanoate + Acetyl-CoA + H2O => 3-Carboxy-3-hydroxy-4-methylpentanoate + CoA + H+  (cytosol)
   Genes: k141_45_101
   Rhea 21524, 21525; KEGG R01213; MetaNetX MNXR100879

10. 2-isopropylmalate hydratase (IPPMIb), EC 4.2.1.33
   2-Isopropylmaleate + H2O <=> 3-Carboxy-3-hydroxy-4-methylpentanoate  (cytosol)
   Genes: k141_45_98 or k141_45_99 or (k141_45_98 and k141_45_99)
   Rhea 16293, 16294; KEGG R03968; MetaNetX MNXR100826

11. Valine-pyruvate aminotransferase (VPAMTr), EC 2.6.1.66
   3-Methyl-2-oxobutanoate + L-Alanine <=> Pyruvate + L-Valine  (cytosol)
   Genes: k141_93_31
   Rhea 22912, 22913; KEGG R01215; MetaNetX MNXR105217

12. Acetolactate synthase (ACLS), EC 2.2.1.6
   H+ + 2 Pyruvate => (S)-2-Acetolactate + CO2  (cytosol)
   Genes: k141_112_109 or k141_45_103 or k141_45_104 or k141_56_25 or k141_56_29 or (k141_45_103 and k141_45_104) or (k141_45_104 and k141_56_29) or (k141_45_104 and k141_59_12) or (k141_56_28 and k141_56_29) or (k141_76_84 and k141_76_85)
   Rhea 25249, 25250; KEGG R00226; MetaNetX MNXR95271

13. Ketol-acid reductoisomerase (2,3-dihydroxy-3-methylbutanoate) (KARA1), EC 1.1.1.383, 1.1.1.86
   (R)-2,3-Dihydroxy-3-methylbutanoate + NADP+ <=> (S)-2-Acetolactate + H+ + NADPH  (cytosol)
   Genes: k141_56_23
   Rhea 22068, 22069; KEGG R04439; MetaNetX MNXR97523

14. Dihydroxy-acid dehydratase (2,3-dihydroxy-3-methylbutanoate) (DHAD1), EC 4.2.1.9
   (R)-2,3-Dihydroxy-3-methylbutanoate => 3-Methyl-2-oxobutanoate + H2O  (cytosol)
   Genes: k141_42_118 or k141_56_26
   Rhea 24809, 24810; KEGG R04441; MetaNetX MNXR97358

15. IBHH
   2 methylbutyraldehyde + NADH <=> H+ + Isobutanol + NAD+  (cytosol)
   Genes: k141_25_74 or k141_93_13

16. 3-isopropylmalate dehydrogenase (IPMD), EC 1.1.1.85
   3-Carboxy-2-hydroxy-4-methylpentanoate + NAD+ => 3-Carboxy-4-methyl-2-oxopentanoate + H+ + NADH  (cytosol)
   Genes: k141_42_172 or k141_45_100 or k141_74_110
   Rhea 10892, 10893; KEGG R04426; MetaNetX MNXR100878

17. 2-Oxo-4-methyl-3-carboxypentanoate decarboxylation (OMCDC), EC 1.1.1.85
   3-Carboxy-4-methyl-2-oxopentanoate + H+ => 4-Methyl-2-oxopentanoate + CO2  (cytosol)
   Genes: k141_45_100 or k141_74_110 (can also be spontaneous)
   Rhea 25078, 25079; KEGG R01652; MetaNetX MNXR102180

18. 3-isopropylmalate dehydratase (IPPMIa), EC 4.2.1.33
   3-Carboxy-2-hydroxy-4-methylpentanoate <=> 2-Isopropylmaleate + H2O  (cytosol)
   Genes: k141_45_98 or k141_45_99 or (k141_45_98 and k141_45_99)
   Rhea 10676, 10677; KEGG R04001; MetaNetX MNXR100827

19. Isovaleryl CoA synthetase (IVCS)
   3-Methylbutanoic acid + ATP + CoA => AMP + Isovaleryl-CoA + Diphosphate  (cytosol)
   Genes: k141_42_268

20. L-threonine deaminase (THRD_L), EC 4.3.1.19
   L-Threonine => 2-Oxobutanoate + Ammonium  (cytosol)
   Genes: k141_102_12 or k141_102_371 or k141_42_158 or k141_45_103 or k141_45_104 or k141_56_25
   Rhea 22108, 22109; KEGG R00996; MetaNetX MNXR104714

21. Isoleucine biosynthesi step i (ilvg)
   2-Oxobutanoate + Hydroxy ethyl Thiamin diphosphate => (S)-2-Aceto-2-hydroxybutanoate + Thiamine diphosphate  (cytosol)
   Genes: (k141_45_103 and k141_45_104) or (k141_56_28 and k141_56_29) or (k141_76_84 and k141_76_85)
   MetaNetX MNXR105294

Genes: k141_51_163, k141_112_109, k141_45_103, k141_45_104, k141_56_29, k141_59_12, k141_56_28, k141_76_84, k141_76_85, k141_56_25, k141_42_118, k141_56_26, k141_25_74, k141_93_13, k141_56_27, k141_74_70, k141_42_172, k141_45_100, k141_74_110, k141_45_98, k141_45_99, k141_45_101, k141_42_268, k141_56_23, k141_66_112, k141_102_12, k141_102_371, k141_42_158, k141_93_31